One subsystem of SRR9274948.asm1 (Gibbons-Lab/2021_microbiome_course_data), a genome-scale metabolic model of an organism or community that the file does not name: 13 reactions and 18 genes.
The model file names no subsystems; reactions are grouped by the subsystem or pathway that their identifiers have in BiGG, VMH, KEGG or MetaCyc, so a group may be only a fragment of its pathway.

reaction | equation | compartment | EC | gene rule | PMID
ATP synthase (four protons for one ATP) (periplasm) | ADP [cytosol] + 4 H+ [periplasm] + Phosphate [cytosol] <-> ATP [cytosol] + H2O [cytosol] + 3 H+ [cytosol] | several | 3.6.3.14 | (k141_22_13 and k141_22_7 and k141_22_9) or (k141_22_7 and k141_22_8 and k141_22_9) or (k141_22_13 and k141_22_7 and k141_22_8 and k141_22_9) | -
Calcium transport via ABC system | ATP [cytosol] + Calcium [extracellular space] + H2O [cytosol] -> ADP [cytosol] + Calcium [cytosol] + H+ [cytosol] + Phosphate [cytosol] | several | 3.6.3.8 | k141_38_1 or k141_40_122 | -
Cytochrome oxidase bd (menaquinol-8: 2 protons) (periplasm) | 2 H+ [cytosol] + Menaquinol 8 [cytosol] + 0.5 O2 [cytosol] -> H2O [cytosol] + 2 H+ [periplasm] + Menaquinone 8 [cytosol] | several | - | k141_10_2 and k141_23_13 | -
NADH dehydrogenase (ubiquinone-8 ) | H+ + NADH + Ubiquinone-8 -> NAD+ + Ubiquinol-8 | cytosol | - | k141_20_23 | -
NADPH Quinone Reductase (Ubiquinone-8) | H+ + NADPH + Ubiquinone-8 -> NADP+ + Ubiquinol-8 | cytosol | - | k141_20_23 | -
NAD transhydrogenase | NAD+ + NADPH -> NADH + NADP+ | cytosol | 1.6.1.1, 1.6.1.2, 1.6.1.3 | k141_42_83 or (k141_42_83 and k141_42_85) or (k141_42_83 and k141_42_84 and k141_42_85) | -
Polyphosphate kinase | ATP + Phosphate -> ADP + Diphosphate | cytosol | - | k141_33_57 or k141_9_14 | -
Polyphosphate kinase | ATP + Diphosphate -> ADP + Inorganic triphosphate | cytosol | - | k141_33_57 or k141_9_14 | -
Succinate dehyrdogenase | FADH2 + Ubiquinone-8 -> FAD + Ubiquinol-8 | cytosol | - | k141_19_15 | -
Succinate dehydrogenase (irreversible) | Ubiquinone-8 + Succinate -> Fumarate + Ubiquinol-8 | cytosol | - | k141_19_15 | -
Tetrathionate Dehydrogenase ubiquinone 8  periplasm | Ubiquinol-8 [cytosol] + Tetrathionate [periplasm] -> 2 H+ [periplasm] + Ubiquinone-8 [cytosol] + 2 Thiosulfate [periplasm] | several | - | - | -
NAD(P) transhydrogenase (periplasm) | 2 H+ [periplasm] + NADH [cytosol] + NADP+ [cytosol] -> 2 H+ [cytosol] + NAD+ [cytosol] + NADPH [cytosol] | several | 1.6.1.1 | k141_42_83 and k141_42_85 | -
Thioredoxin reductase (NADPH) | H+ + NADPH + Oxidized thioredoxin -> NADP+ + Reduced thioredoxin | cytosol | 1.6.4.5, 1.8.1.9 | k141_17_39 or k141_17_6 or k141_65_21 or (k141_17_39 and k141_65_21) | -

Genes: k141_22_13, k141_22_7, k141_22_9, k141_22_8, k141_38_1, k141_40_122, k141_10_2, k141_23_13, k141_20_23, k141_42_83, k141_42_85, k141_42_84, k141_33_57, k141_9_14, k141_19_15, k141_17_39, k141_17_6, k141_65_21

Subsystem: Oxidative Phosphorylation